Glycerophospholipid metabolism in Roseibacillus sp.
Subsystem of 2024856.0 (lanl/friendlyNets), a genome-scale metabolic model of Roseibacillus sp.. It holds 4 reactions and 3 genes.
The model file names no subsystems; reactions are grouped by the subsystem or pathway that their identifiers have in BiGG, VMH, KEGG or MetaCyc, so a group may be only a fragment of its pathway.

1. sn-Glycero-3-phosphocholine glycerophosphohydrolase (rxn00758_c0), EC 3.1.4.2, 3.1.4.46
   Glycerophosphocholine + H2O => Choline + H+ + Glycerol-3-phosphate  (cytosol)
   Genes: MCH2062582.1 or MCH2064532.1

2. sn-Glycerol-3-phosphate:NADP+ 2-oxidoreductase (rxn00612_c0), EC 1.1.1.94
   NADP + Glycerol-3-phosphate <=> NADPH + H+ + Glycerone-phosphate  (cytosol)
   Genes: MCH2062966.1

3. sn-Glycerol-3-phosphate:NAD+ 2-oxidoreductase (rxn00611_c0), EC 1.1.1.8, 1.1.1.94
   NAD + Glycerol-3-phosphate <=> NADH + H+ + Glycerone-phosphate  (cytosol)
   Genes: MCH2062966.1

4. sn-Glycero-3-phosphoethanolamine glycerophosphohydrolase (rxn01073_c0), EC 3.1.4.2, 3.1.4.46
   Glycerophosphoethanolamine + H2O => Aminoethanol + H+ + Glycerol-3-phosphate  (cytosol)
   Genes: MCH2062582.1 or MCH2064532.1

Genes: MCH2062966.1, MCH2062582.1, MCH2064532.1